Pathway: Sulfur cycle - Bibersteinia trehalosi USDA-ARS-USMARC-190
KEGG pathway btra01320
Organism: Bibersteinia trehalosi USDA-ARS-USMARC-190 (Prokaryotes > Bacteria > other Gammaproteobacteria > Bibersteinia)
Genes are placed on KEGG's reference pathway by orthology. The organism may not use every step.
Class: Pathway map

[Reactions]
- Sulfite => Hydrogen sulfide. Hydrogen sulfide + 3 NADP+ + 3 H2O <=> Sulfite + 3 NADPH + 3 H+ (R00858, EC 1.8.1.2). Catalysed by sulfite reductase (NADPH) flavoprotein alpha-component: F544_13270.
- Hydrogen sulfide => L-Cysteine. O-Acetyl-L-serine + Hydrogen sulfide <=> L-Cysteine + Acetate (R00897, EC 2.5.1.47). Catalysed by cysteine synthase: F544_4530.

[Modules complete in this genome]
- Cysteine biosynthesis, serine => cysteine (M00021)
